Path2Models BMID000000142736: Citrate cycle (TCA cycle)
Organism: Mycoplasma hyorhinis (strain MCLD)
9 reactions and 5 genes.
The model assigns no subsystems; reactions are grouped by the KEGG pathway of their KEGG reaction, so a group may be only a fragment of its pathway. Arrows are two-way because the pipeline did not curate directions.

1. pyruvate:thiamin diphosphate acetaldehydetransferase (decarboxylating), EC 1.2.4.1, 2.2.1.6, 4.1.1.1
   H(+) + H(+) + pyruvate + Thiamine diphosphate ⇌ CO(2) + 2-Hydroxyethyl-ThPP  (intracellular)
   Genes: SRH_03255 or SRH_03260 or SRH_02135 or SRH_03265 or SRH_03270

2. R03270, EC 1.2.4.1
   H(+) + [Dihydrolipoyllysine-residue acetyltransferase] S-acetyldihydrolipoyllysine + Thiamine diphosphate ⇌ 2-Hydroxyethyl-ThPP + Enzyme N6-(lipoyl)lysine  (intracellular)
   Genes: SRH_03255 or SRH_03260 or SRH_02135 or SRH_03265 or SRH_03270

3. enzyme N6-(dihydrolipoyl)lysine:NAD+ oxidoreductase, EC 1.8.1.4
   H(+) + NADH(2-) + Enzyme N6-(lipoyl)lysine ⇌ dihydrolipoylprotein + NAD(+)  (intracellular)
   Genes: SRH_02135 or SRH_03270 or SRH_03255 or SRH_03260 or SRH_03265

4. acetyl-CoA:enzyme N6-(dihydrolipoyl)lysine S-acetyltransferase, EC 2.3.1.12
   dihydrolipoylprotein + acetyl-CoA(4-) ⇌ CoA + [Dihydrolipoyllysine-residue acetyltransferase] S-acetyldihydrolipoyllysine  (intracellular)
   Genes: SRH_03265 or SRH_02135 or SRH_03255 or SRH_03260 or SRH_03270

5. succinyl-CoA:enzyme N6-(dihydrolipoyl)lysine S-succinyltransferase, EC 2.3.1.61
   dihydrolipoylprotein + succinyl-CoA(5-) ⇌ CoA + [Dihydrolipoyllysine-residue succinyltransferase] S-succinyldihydrolipoyllysine  (intracellular)
   Genes: SRH_02135 or SRH_03270

6. R03316, EC 1.2.4.2
   [Dihydrolipoyllysine-residue succinyltransferase] S-succinyldihydrolipoyllysine + Thiamine diphosphate ⇌ 3-Carboxy-1-hydroxypropyl-ThPP + Enzyme N6-(lipoyl)lysine  (intracellular)
   Genes: SRH_02135 or SRH_03270

7. R00621, EC 1.2.4.2
   2 H(+) + 2-oxoglutarate + Thiamine diphosphate ⇌ CO(2) + 3-Carboxy-1-hydroxypropyl-ThPP  (intracellular)
   Genes: SRH_02135 or SRH_03270

8. pyruvate:ferredoxin 2-oxidoreductase (CoA-acetylating), EC 1.2.7.-, 1.2.7.1
   H(+) + CO(2) + reduced ferredoxin + acetyl-CoA(4-) ⇌ CoA + oxidized ferredoxin + pyruvate  (intracellular)
   Genes: SRH_02135 or SRH_03255 or SRH_03260 or SRH_03265 or SRH_03270

9. 2-oxoglutarate:ferredoxin oxidoreductase (decarboxylating), EC 1.2.7.3
   2 H(+) + CO(2) + 2 reduced ferredoxin + succinyl-CoA(5-) ⇌ CoA + 2 oxidized ferredoxin + 2-oxoglutarate  (intracellular)
   Genes: SRH_02135 or SRH_03270

Genes: SRH_03255, SRH_03260, SRH_02135, SRH_03265, SRH_03270